Pathway: Vancomycin resistance - Burkholderia mallei 2000031063
KEGG pathway bmai01502
Organism: Burkholderia mallei 2000031063 (Prokaryotes > Bacteria > Betaproteobacteria > Burkholderia)
The steps and any description are KEGG's general ones. This genome's genes are matched to them by orthology.
Class: Human Diseases > Drug resistance: antimicrobial

[Genes]
- DM57_10660: D-alanyl-D-alanine dipeptidase [K08641; EC 3.4.13.22]
- DM57_1319: D-alanine--D-alanine ligase [K01921; EC 6.3.2.4]
- DM57_09770: alanine racemase [K01775; EC 5.1.1.1]
- DM57_401: alanine racemase [K01775; EC 5.1.1.1]
- DM57_1325: UDP-N-acetylmuramoyl-tripeptide--D-alanyl-D-alanine ligase [K01929; EC 6.3.2.10]
- DM57_1324: phospho-N-acetylmuramoyl-pentapeptide-transferase [K01000; EC 2.7.8.13]
- DM57_1321: UDP-N-acetylglucosamine--N-acetylmuramyl-(pentapeptide) pyrophosphoryl-UDP N-acetylglucosamine transferase [K02563; EC 2.4.1.227]
